# Cardiolipin Biosynthesis CL(18:1(9Z)/18:4(6Z,9Z,12Z,15Z)/14:0/20:4(5Z,8Z,11Z,14Z)) (SMP0214954)

Organism: Homo sapiens
Category: Metabolite Pathway / Metabolic

## Summary
Cardiolipin (CL) is an important component of the inner mitochondrial membrane where it constitutes about 20% of the total lipid composition. It is essential for the optimal function of numerous enzymes that are involved in mitochondrial energy metabolism (Wikipedia). Cardiolipin biosynthesis occurs mainly in the mitochondria, but there also exists an alternative synthesis route for CDP-diacylglycerol that takes place in the endoplasmic reticulum. This second route may supplement this pathway. All membrane-localized enzymes are coloured dark green in the image. First, dihydroxyacetone phosphate (or glycerone phosphate) from glycolysis is used by the cytosolic enzyme glycerol-3-phosphate dehydrogenase [NAD(+)] to synthesize sn-glycerol 3-phosphate. Second, the mitochondrial outer membrane enzyme glycerol-3-phosphate acyltransferase esterifies an acyl-group to the sn-1 position of sn-glycerol 3-phosphate to form 1-acyl-sn-glycerol 3-phosphate (lysophosphatidic acid or LPA). Third, the enzyme 1-acyl-sn-glycerol-3-phosphate acyltransferase converts LPA into phosphatidic acid (PA or 1,2-diacyl-sn-glycerol 3-phosphate) by esterifying an acyl-group to the sn-2 position of the glycerol backbone. PA is then transferred to the inner mitochondrial membrane to continue cardiolipin synthesis. Fourth, magnesium-dependent phosphatidate cytidylyltransferase catalyzes the conversion of PA into CDP-diacylglycerol. Fifth, CDP-diacylglycerol--glycerol-3-phosphate 3-phosphatidyltransferase synthesizes phosphatidylglycerophosphate (PGP). Sixth, phosphatidylglycerophosphatase and protein-tyrosine phosphatase dephosphorylates PGP to form phosphatidylglycerol (PG). Last, cardiolipin synthase catalyzes the synthesis of cardiolipin by transferring a phosphatidyl group from a second CDP-diacylglycerol to PG. It requires a divalent metal cation cofactor.

## Reactions among these elements
1. Dihydroxyacetone phosphate + NADH => Glycerol 3-phosphate + NAD; catalysed by Glycerol-3-phosphate dehydrogenase [NAD(+)], cytoplasmic (GPD1)
2. Oleoyl-CoA + Glycerol 3-phosphate => Coenzyme A + LysoPA(18:1(9Z)/0:0); catalysed by Glycerol-3-phosphate acyltransferase (GPAM), glycerol-3-phosphate acyltransferase
3. LysoPA(18:1(9Z)/0:0) + Stearidonoyl-CoA => Coenzyme A + PA(18:1(9Z)/18:4(6Z,9Z,12Z,15Z)); catalysed by 1-Acyl-sn-glycerol-3-phosphate acyltransferase epsilon

## Proteins
Glycerol-3-phosphate dehydrogenase [NAD(+)], cytoplasmic (GPD1, P21695); 1-Acyl-sn-glycerol-3-phosphate acyltransferase epsilon (AGPAT5, Q9NUQ2); Phosphatidate cytidylyltransferase 2 (CDS2, O95674); CDP-diacylglycerol--glycerol-3-phosphate 3-phosphatidyltransferase, mitochondrial (PGS1, Q32NB8); Phosphatidylglycerophosphatase and protein-tyrosine phosphatase 1 (PTPMT1, Q8WUK0); Cardiolipin synthase (CRLS1, Q9UJA2); Glycerol-3-phosphate acyltransferase

## Genes in the diagram
GPAM

## Metabolites
CDP-DG(14:0/20:4(5Z,8Z,11Z,14Z)); Coenzyme A; Cytidine monophosphate; Cytidine triphosphate; Dihydroxyacetone phosphate; Glycerol 3-phosphate; Hydrogen Ion; LysoPA(18:1(9Z)/0:0); NAD; NADH; Oleoyl-CoA; PA(18:1(9Z)/18:4(6Z,9Z,12Z,15Z)); PG(16:0/16:0); Phosphate; Pyrophosphate; Stearidonoyl-CoA; Water

## References
PMID 16678169, PMID 21173190, PMID 22409430, PMID 18238778, PMID 16460752, PMID 24549054, PMID 7772607, PMID 14702039, PMID 17974005